Pathway: Pyruvate metabolism - Bacillus anthracis A16R
KEGG pathway banr00620
Organism: Bacillus anthracis A16R (Prokaryotes > Bacteria > Bacilli > Bacillus)
The steps and any description are KEGG's general ones. This genome's genes are matched to them by orthology.
Class: Metabolism > Carbohydrate metabolism

Pyruvate oxidation, pyruvate => acetyl-CoA (module M00307, complete in this genome):
1. Pyruvate + Thiamin diphosphate => 2-(alpha-Hydroxyethyl)thiamine diphosphate. Pyruvate + Thiamin diphosphate <=> 2-(alpha-Hydroxyethyl)thiamine diphosphate + CO2 (R00014, EC 1.2.4.1). Catalysed by pyruvate dehydrogenase E1 component subunit alpha: A16R_42390; pyruvate dehydrogenase E1 component subunit beta: A16R_42380.
2. 2-(alpha-Hydroxyethyl)thiamine diphosphate + Enzyme N6-(lipoyl)lysine <=> [Dihydrolipoyllysine-residue acetyltransferase] S-acetyldihydrolipoyllysine + Thiamin diphosphate (R03270, EC 1.2.4.1). Catalysed by pyruvate dehydrogenase E1 component subunit alpha: A16R_42390; pyruvate dehydrogenase E1 component subunit beta: A16R_42380.
3. [Dihydrolipoyllysine-residue acetyltransferase] S-acetyldihydrolipoyllysine <=> Acetyl-CoA + Enzyme N6-(dihydrolipoyl)lysine. Acetyl-CoA + Enzyme N6-(dihydrolipoyl)lysine <=> CoA + [Dihydrolipoyllysine-residue acetyltransferase] S-acetyldihydrolipoyllysine (R02569, EC 2.3.1.12). Catalysed by pyruvate dehydrogenase E2 component (dihydrolipoyllysine-residue acetyltransferase): A16R_28500, A16R_42370.
Alternative to steps 1-3: Pyruvate => Acetyl-CoA. Pyruvate + CoA + NAD+ <=> Acetyl-CoA + CO2 + NADH + H+ (R00209, EC 1.2.1.104). Catalysed by pyruvate dehydrogenase E1 component subunit alpha: A16R_42390; pyruvate dehydrogenase E1 component subunit beta: A16R_42380; dihydrolipoyl dehydrogenase: A16R_42360, A16R_44360, A16R_28490; pyruvate dehydrogenase E2 component (dihydrolipoyllysine-residue acetyltransferase): A16R_28500, A16R_42370. Alternatively: 2 Reduced ferredoxin + Acetyl-CoA + CO2 + 2 H+ <=> 2 Oxidized ferredoxin + Pyruvate + CoA (R01196, EC 1.2.7.11). Catalysed by 2-oxoglutarate/2-oxoacid ferredoxin oxidoreductase subunit alpha: A16R_39620; 2-oxoglutarate/2-oxoacid ferredoxin oxidoreductase subunit beta: A16R_39610.
4. Enzyme N6-(dihydrolipoyl)lysine <=> Enzyme N6-(lipoyl)lysine. Enzyme N6-(dihydrolipoyl)lysine + NAD+ <=> Enzyme N6-(lipoyl)lysine + NADH + H+ (R07618, EC 1.8.1.4). Catalysed by dihydrolipoyl dehydrogenase: A16R_42360, A16R_44360, A16R_28490.

Phosphate acetyltransferase-acetate kinase pathway, acetyl-CoA => acetate (module M00579, complete in this genome):
1. Acetyl-CoA <=> Acetyl phosphate. Acetyl-CoA + Orthophosphate <=> CoA + Acetyl phosphate (R00230, EC 2.3.1.8). Catalysed by phosphate acetyltransferase: A16R_57160.
2. Acetyl phosphate <=> Acetate. ATP + Acetate <=> ADP + Acetyl phosphate (R00315, EC 2.7.2.1). Catalysed by acetate kinase: A16R_49440.

Further reactions:
Oxaloacetate <=> (S)-Malate. (S)-Malate + NAD+ <=> Oxaloacetate + NADH + H+ (R00342, EC 1.1.1.37). Catalysed by malate dehydrogenase: A16R_48940.
Phosphoenolpyruvate => Pyruvate. ATP + Pyruvate <=> ADP + Phosphoenolpyruvate (R00200, EC 2.7.1.40). Catalysed by pyruvate kinase: A16R_49000, A16R_34390.
Acetyl-CoA + Formate <=> Pyruvate. Acetyl-CoA + Formate <=> CoA + Pyruvate (R00212, EC 2.3.1.54). Catalysed by formate C-acetyltransferase: A16R_05540.
Acetate <=> Acetyl adenylate. ATP + Acetate <=> Diphosphate + Acetyl adenylate (R00316, EC 6.2.1.1). Catalysed by acetyl-CoA synthetase: A16R_26160, A16R_49520, A16R_49710.
Acetyl adenylate <=> Acetyl-CoA. Acetyl adenylate + CoA <=> AMP + Acetyl-CoA (R00236, EC 6.2.1.1). Catalysed by acetyl-CoA synthetase: A16R_26160, A16R_49520, A16R_49710.
Acetyl-CoA => Acetoacetyl-CoA. 2 Acetyl-CoA <=> CoA + Acetoacetyl-CoA (R00238, EC 2.3.1.9). Catalysed by acetyl-CoA C-acetyltransferase: A16R_42960, A16R_37350, A16R_56660.
Acetyl-CoA => (S)-Malate. (S)-Malate + CoA <=> Acetyl-CoA + H2O + Glyoxylate (R00472, EC 2.3.3.9). Catalysed by malate synthase: A16R_12040.
(S)-Malate <=> Pyruvate. (S)-Malate + NAD+ <=> Pyruvate + CO2 + NADH + H+ (R00214, EC 1.1.1.38). Catalysed by malate dehydrogenase (oxaloacetate-decarboxylating): A16R_06460, A16R_18580, A16R_49050, A16R_32130.
Pyruvate => Oxaloacetate. ATP + Pyruvate + HCO3- <=> ADP + Orthophosphate + Oxaloacetate (R00344, EC 6.4.1.1). Catalysed by pyruvate carboxylase: A16R_42140.
Acetate <=> Acetyl-CoA. Succinyl-CoA + Acetate <=> Acetyl-CoA + Succinate (R10343, EC 2.8.3.18). Catalysed by succinyl-CoA:acetate CoA-transferase: A16R_19210.
Acetyl-CoA => Malonyl-CoA. ATP + Acetyl-CoA + HCO3- <=> ADP + Orthophosphate + Malonyl-CoA (R00742, EC 6.4.1.2). Catalysed by acetyl-CoA carboxylase, biotin carboxylase subunit: A16R_26110, A16R_44580; acetyl-CoA carboxylase carboxyl transferase subunit alpha: A16R_49020; acetyl-CoA carboxylase carboxyl transferase subunit beta: A16R_49030; acetyl-CoA carboxylase biotin carboxyl carrier protein: A16R_26120, A16R_44590.
Acetyl-CoA => alpha-Isopropylmalate. alpha-Isopropylmalate + CoA <=> Acetyl-CoA + 3-Methyl-2-oxobutanoic acid + H2O (R01213, EC 2.3.3.13). Catalysed by 2-isopropylmalate synthase: A16R_14820.
(R)-Lactate => Pyruvate. (R)-Lactate + 2 Ferricytochrome c <=> Pyruvate + 2 Ferrocytochrome c + 2 H+ (R00197, EC 1.1.2.4). Catalysed by D-lactate dehydrogenase (cytochrome): A16R_36280.
Oxaloacetate <=> Phosphoenolpyruvate. ATP + Oxaloacetate <=> ADP + Phosphoenolpyruvate + CO2 (R00341, EC 4.1.1.49). Catalysed by phosphoenolpyruvate carboxykinase (ATP): A16R_60480.
Phosphoenolpyruvate => Pyruvate. Nucleoside triphosphate + Pyruvate <=> NDP + Phosphoenolpyruvate (R02320, EC 2.7.1.40). Catalysed by pyruvate kinase: A16R_49000, A16R_34390.
(S)-Malate <=> Fumarate. (S)-Malate <=> Fumarate + H2O (R01082, EC 4.2.1.2). Catalysed by fumarate hydratase, class I: A16R_04720; fumarate hydratase, class II: A16R_18270.
(S)-Malate <=> Oxaloacetate. (S)-Malate + FAD <=> Oxaloacetate + FADH2 (R01257, EC 1.1.5.4). Catalysed by malate dehydrogenase (quinone): A16R_30450.
(S)-Lactate <=> Pyruvate. (S)-Lactate + NAD+ <=> Pyruvate + NADH + H+ (R00703, EC 1.1.1.27). Catalysed by L-lactate dehydrogenase: A16R_19830, A16R_51830, A16R_53190.
Acetaldehyde <=> Acetyl-CoA. Acetaldehyde + CoA + NAD+ <=> Acetyl-CoA + NADH + H+ (R00228, EC 1.2.1.10). Catalysed by acetaldehyde dehydrogenase / alcohol dehydrogenase: A16R_46550.
Acetaldehyde <=> Acetate. Acetaldehyde + NAD+ + H2O <=> Acetate + NADH + H+ (R00710, EC 1.2.1.3). Catalysed by aldehyde dehydrogenase (NAD+): A16R_13610, A16R_36620, A16R_29070.
Ethanol <=> Acetaldehyde. Ethanol + NAD+ <=> Acetaldehyde + NADH + H+ (R00754, EC 1.1.1.1). Catalysed by alcohol dehydrogenase: A16R_26550, A16R_36190, A16R_22840; S-(hydroxymethyl)glutathione dehydrogenase / alcohol dehydrogenase: A16R_32000; acetaldehyde dehydrogenase / alcohol dehydrogenase: A16R_46550; alcohol dehydrogenase, propanol-preferring: A16R_23300.
(R)-S-Lactoylglutathione => (R)-Lactate. (R)-S-Lactoylglutathione + H2O <=> Glutathione + (R)-Lactate (R01736, EC 3.1.2.6). Catalysed by hydroxyacylglutathione hydrolase: A16R_26020, A16R_45360.
Methylglyoxal <=> (S)-Lactaldehyde. (S)-Lactaldehyde + NADP+ <=> Methylglyoxal + NADPH + H+ (R02260, EC 1.1.1.283). Catalysed by methylglyoxal/glyoxal reductase: A16R_43720, A16R_35010, A16R_02190, A16R_53860.
(R)-S-Lactoylglutathione <=> Methylglyoxal. (R)-S-Lactoylglutathione <=> Glutathione + Methylglyoxal (R02530, EC 4.4.1.5). Catalysed by lactoylglutathione lyase: A16R_55280, A16R_21730, A16R_30840, A16R_32780, A16R_34550, A16R_37000.

Other genes on the map:
A16R_52180: bifunctional glyoxylate/hydroxypyruvate reductase B [K00090; EC 1.1.1.79, 1.1.1.81, 1.1.1.215]

Modules complete in this genome:
Phosphate acetyltransferase-acetate kinase pathway, acetyl-CoA => acetate (M00579)
Pyruvate oxidation, pyruvate => acetyl-CoA (M00307)
